AGORA2 Yersinia enterocolitica subsp palearctica 105 5Rr: Squalene and cholesterol synthesis
Organism: Yersinia enterocolitica subsp palearctica 105 5Rr
3 reactions and 6 genes.

reaction | equation | compartment | EC | gene rule | PMID
DPMVDc: Diphosphomevalonate Decarboxylase, Cytosol | (R)-5-Diphosphomevalonate + ATP => ADP + CO2 + Isopentenyl diphosphate + phosphate | cytosol | - | WP_005166079.1 | -
FDPDPL: (2E,6E)-farnesyl-diphosphate diphosphate-lyase(alpha-farnesene-forming) | Farnesyl diphosphate <=> alpha-Farnesene + Diphosphate | cytosol | - | WP_005158591.1 or YE105_RS14870 | -
MEVK1c: Mevalonate Kinase (ATP) Cytosol | ATP + (R)-mevalonate => (R)-5-phosphonatomevalonate(3-) + ADP + H+ | cytosol | - | WP_013650613.1 or YE105_RS03005 or WP_013649427.1 | -